Pathway: Metabolic pathways - Yersinia ruckeri YRB (part 6 of 8)
KEGG pathway yru01100
Organism: Yersinia ruckeri YRB (Prokaryotes > Bacteria > Enterobacteria > Yersinia)
Projected from a reference pathway through KEGG orthologs, so not all of it need apply to this organism.

Further reactions:
  Ubiquinone + NADH + H+ => Ubiquinol + NAD+. Ubiquinone + NADH + H+ + 4 H+ <=> Ubiquinol + NAD+ + 4 H+ (R11945, EC 7.1.1.2). Catalysed by NADH-quinone oxidoreductase subunit A: BD65_847; NADH-quinone oxidoreductase subunit B: nuoB (BD65_846); NADH-quinone oxidoreductase subunit E: nuoE (BD65_844); NADH-quinone oxidoreductase subunit F: nuoF (BD65_843); NADH-quinone oxidoreductase subunit G: nuoG (BD65_842); NADH-quinone oxidoreductase subunit H: nuoH (BD65_841); NADH-quinone oxidoreductase subunit I: BD65_840; NADH-quinone oxidoreductase subunit J: nuoJ (BD65_839); NADH-quinone oxidoreductase subunit K: nuoK (BD65_838); NADH-quinone oxidoreductase subunit L: BD65_837; NADH-quinone oxidoreductase subunit M: nuoM (BD65_836); NADH-quinone oxidoreductase subunit N: BD65_835; NADH-quinone oxidoreductase subunit C/D: nuoD (BD65_845).
  D-Ribose 5-phosphate <=> 5-Phospho-alpha-D-ribose 1-diphosphate. ATP + D-Ribose 5-phosphate <=> AMP + 5-Phospho-alpha-D-ribose 1-diphosphate (R01049, EC 2.7.6.1). Catalysed by ribose-phosphate pyrophosphokinase: prs (BD65_143).
  2-Oxoadipate <=> Glutaryl-CoA. 2-Oxoadipate + CoA + NAD+ <=> Glutaryl-CoA + CO2 + NADH + H+ (R01933, EC 1.2.1.-). Catalysed by dihydrolipoyl dehydrogenase: BD65_1813, lpdA; 2-oxoglutarate dehydrogenase E2 component (dihydrolipoamide succinyltransferase): sucB.
  Malonyl-[acyl-carrier protein] + Hexadecanoyl-[acp] <=> 3-Oxostearoyl-[acp]. Hexadecanoyl-[acp] + Malonyl-[acyl-carrier protein] <=> 3-Oxostearoyl-[acp] + Acyl-carrier protein + CO2 (R07762, EC 2.3.1.179, 2.3.1.41). Catalysed by 3-oxoacyl-[acyl-carrier-protein] synthase I: fabB; 3-oxoacyl-[acyl-carrier-protein] synthase II: fabF.
  3-Oxostearoyl-[acp] <=> (3R)-3-Hydroxyoctadecanoyl-[acyl-carrier protein]. 3-Oxostearoyl-[acp] + NADPH + H+ <=> (3R)-3-Hydroxyoctadecanoyl-[acyl-carrier protein] + NADP+ (R07763, EC 1.1.1.100). Catalysed by 3-oxoacyl-[acyl-carrier protein] reductase: fabG.
  (3R)-3-Hydroxyoctadecanoyl-[acyl-carrier protein] <=> (2E)-Octadecenoyl-[acp]. (3R)-3-Hydroxyoctadecanoyl-[acyl-carrier protein] <=> (2E)-Octadecenoyl-[acp] + H2O (R07764, EC 2.3.1.-, 4.2.1.-). Catalysed by 3-hydroxyacyl-[acyl-carrier-protein] dehydratase: fabZ.
  (2E)-Octadecenoyl-[acp] <=> Octadecanoyl-[acyl-carrier protein]. (2E)-Octadecenoyl-[acp] + NADH + H+ <=> Octadecanoyl-[acyl-carrier protein] + NAD+ (R07765, EC 1.3.1.9). Catalysed by enoyl-[acyl-carrier protein] reductase I: fabI.
  Octanoic acid <=> [Lipoyl-carrier protein E2]-N6-octanoyl-L-lysine. ATP + Octanoic acid + Lipoyl-carrier protein E2 <=> [Lipoyl-carrier protein E2]-N6-octanoyl-L-lysine + AMP + Diphosphate (R12429, EC 6.3.1.20). Catalysed by lipoate---protein ligase: lplA (BD65_473).
  Retinol <=> Retinal. Retinol + NAD+ <=> Retinal + NADH + H+ (R02124, EC 1.1.1.1). Catalysed by S-(hydroxymethyl)glutathione dehydrogenase / alcohol dehydrogenase: BD65_3136.
  CoA <=> Acyl-carrier protein. CoA + Apo-[acyl-carrier protein] <=> Adenosine 3',5'-bisphosphate + Acyl-carrier protein (R01625, EC 2.7.8.7). Catalysed by holo-[acyl-carrier protein] synthase: acpS (BD65_1078); enterobactin synthetase component D / holo-[acyl-carrier protein] synthase: BD65_735.
  Acyl-carrier protein <=> Pantetheine 4'-phosphate. Acyl-carrier protein + H2O <=> Pantetheine 4'-phosphate + Apo-[acyl-carrier protein] (R01623, EC 3.1.4.14). Catalysed by acyl carrier protein phosphodiesterase: BD65_2798.
  Pantetheine 4'-phosphate <=> Dephospho-CoA. Dephospho-CoA + H2O <=> Pantetheine 4'-phosphate + AMP (R03036, EC 3.6.1.9). Catalysed by nucleoside triphosphate diphosphatase: BD65_2618.
  (S)-3-Hydroxybutanoyl-CoA <=> (R)-3-Hydroxybutanoyl-CoA (R03276, EC 5.1.2.3). Catalysed by 3-hydroxyacyl-CoA dehydrogenase / enoyl-CoA hydratase / 3-hydroxybutyryl-CoA epimerase: fadJ; 3-hydroxyacyl-CoA dehydrogenase / enoyl-CoA hydratase / 3-hydroxybutyryl-CoA epimerase / enoyl-CoA isomerase: fadB.
  Propanoyl-CoA <=> Propanoyl phosphate. Propanoyl-CoA + Orthophosphate <=> Propanoyl phosphate + CoA (R00921, EC 2.3.1.8). Catalysed by phosphate acetyltransferase: pta.
  Propanoyl-CoA <=> 2-Methylacetoacetyl-CoA. Propanoyl-CoA + Acetyl-CoA <=> CoA + 2-Methylacetoacetyl-CoA (R00927, EC 2.3.1.16). Catalysed by acetyl-CoA acyltransferase: fadA, fadI.
  2,5-Dichloro-4-oxohex-2-enedioate <=> 2,5-Dichloro-carboxymethylenebut-2-en-4-olide. 2,5-Dichloro-carboxymethylenebut-2-en-4-olide + H2O <=> 2,5-Dichloro-4-oxohex-2-enedioate (R06835, EC 3.1.1.45). Catalysed by carboxymethylenebutenolidase: BD65_1695.
  Fumarate <=> L-Aspartate. L-Aspartate <=> Fumarate + Ammonia (R00490, EC 4.3.1.1). Catalysed by aspartate ammonia-lyase: aspA (BD65_2261).
  L-Glutamate <=> L-Glutamine. L-Glutamine + H2O <=> L-Glutamate + Ammonia (R00256, EC 3.5.1.2, 6.3.5.5). Catalysed by glutaminase: glsA (BD65_1318), glsA (BD65_624); carbamoyl-phosphate synthase large subunit: carB; carbamoyl-phosphate synthase small subunit: carA.
  L-Glutamate <=> D-Glutamate (R00260, EC 5.1.1.3). Catalysed by glutamate racemase: murI (BD65_1805).
  2-Oxoglutarate <=> L-Glutamate. 2 L-Glutamate + NADP+ <=> L-Glutamine + 2-Oxoglutarate + NADPH + H+ (R00114, EC 1.4.1.13). Catalysed by glutamate synthase (NADPH) large chain: BD65_1489; glutamate synthase (NADPH) small chain: gltD.
  L-Glutamate <=> (S)-1-Pyrroline-5-carboxylate. (S)-1-Pyrroline-5-carboxylate + NAD+ + 2 H2O <=> L-Glutamate + NADH + H+ (R00707, EC 1.2.1.88). Catalysed by RHH-type transcriptional regulator, proline utilization regulon repressor / proline dehydrogenase / delta 1-pyrroline-5-carboxylate dehydrogenase: BD65_658.
  Glyoxylate <=> Glycolate. Glycolate + NADP+ <=> Glyoxylate + NADPH + H+ (R00465, EC 1.1.1.79). Catalysed by glyoxylate/hydroxypyruvate reductase: BD65_159.
  (4R)-4-Hydroxy-2-oxoglutarate <=> L-erythro-4-Hydroxyglutamate. L-erythro-4-Hydroxyglutamate + 2-Oxoglutarate <=> (4R)-4-Hydroxy-2-oxoglutarate + L-Glutamate (R05052, EC 2.6.1.1). Catalysed by aspartate aminotransferase: aspC.
  L-erythro-4-Hydroxyglutamate <=> L-1-Pyrroline-3-hydroxy-5-carboxylate. L-1-Pyrroline-3-hydroxy-5-carboxylate + NAD+ + 2 H2O <=> L-erythro-4-Hydroxyglutamate + NADH + H+ (R04444, EC 1.2.1.88). Catalysed by RHH-type transcriptional regulator, proline utilization regulon repressor / proline dehydrogenase / delta 1-pyrroline-5-carboxylate dehydrogenase: BD65_658.
  L-erythro-4-Hydroxyglutamate <=> L-1-Pyrroline-3-hydroxy-5-carboxylate. L-1-Pyrroline-3-hydroxy-5-carboxylate + NADP+ + 2 H2O <=> L-erythro-4-Hydroxyglutamate + NADPH + H+ (R04445, EC 1.2.1.88). Catalysed by RHH-type transcriptional regulator, proline utilization regulon repressor / proline dehydrogenase / delta 1-pyrroline-5-carboxylate dehydrogenase: BD65_658.
  L-erythro-4-Hydroxyglutamate <=> L-4-Hydroxyglutamate semialdehyde. L-erythro-4-Hydroxyglutamate + NADH + H+ <=> L-4-Hydroxyglutamate semialdehyde + NAD+ + H2O (R05051, EC 1.2.1.88). Catalysed by RHH-type transcriptional regulator, proline utilization regulon repressor / proline dehydrogenase / delta 1-pyrroline-5-carboxylate dehydrogenase: BD65_658.
  Pyridoxine <=> Pyridoxine phosphate. ATP + Pyridoxine <=> ADP + Pyridoxine phosphate (R01909, EC 2.7.1.35). Catalysed by pyridoxine kinase: BD65_424.
  Glycine <=> L-2-Amino-3-oxobutanoic acid. Acetyl-CoA + Glycine <=> CoA + L-2-Amino-3-oxobutanoic acid (R00371, EC 2.3.1.29). Catalysed by glycine C-acetyltransferase: kbl (BD65_1912).
  Glycine <=> L-Threonine. L-Threonine <=> Glycine + Acetaldehyde (R00751, EC 4.1.2.48). Catalysed by threonine aldolase: ltaE (BD65_3212).
  L-Threonine <=> L-2-Amino-3-oxobutanoic acid. L-Threonine + NAD+ <=> L-2-Amino-3-oxobutanoic acid + NADH + H+ (R01465, EC 1.1.1.103). Catalysed by threonine 3-dehydrogenase: tdh (BD65_1911).
  Ammonia <=> Hydroxylamine. Ammonia + NAD+ + H2O <=> Hydroxylamine + NADH + H+ (R00143, EC 1.7.99.1). Catalysed by hydroxylamine reductase: hcp (BD65_3214).
  Pyruvate <=> (S)-Lactate. (S)-Lactate + 2 Ferricytochrome c <=> Pyruvate + 2 Ferrocytochrome c + 2 H+ (R00196, EC 1.1.2.3). Catalysed by L-lactate dehydrogenase (cytochrome): lldD (BD65_1128).
  Acetate <=> Acetyl adenylate. ATP + Acetate <=> Diphosphate + Acetyl adenylate (R00316, EC 6.2.1.1). Catalysed by acetyl-CoA synthetase: acs.
  Acetyl adenylate <=> Acetyl-CoA. Acetyl adenylate + CoA <=> AMP + Acetyl-CoA (R00236, EC 6.2.1.1). Catalysed by acetyl-CoA synthetase: acs.
  Methylphosphonate <=> alpha-D-Ribose 1-methylphosphonate 5-triphosphate. ATP + Methylphosphonate <=> alpha-D-Ribose 1-methylphosphonate 5-triphosphate + Adenine (R10185, EC 2.7.8.37). Catalysed by alpha-D-ribose 1-methylphosphonate 5-triphosphate synthase subunit PhnL: phnL (BD65_2378); alpha-D-ribose 1-methylphosphonate 5-triphosphate synthase subunit PhnI: BD65_2381; alpha-D-ribose 1-methylphosphonate 5-triphosphate synthase subunit PhnH: phnH (BD65_2382); alpha-D-ribose 1-methylphosphonate 5-triphosphate synthase subunit PhnG: phnG (BD65_2383).
  alpha-D-Ribose 1-methylphosphonate 5-triphosphate <=> alpha-D-Ribose 1-methylphosphonate 5-phosphate. alpha-D-Ribose 1-methylphosphonate 5-triphosphate + H2O <=> alpha-D-Ribose 1-methylphosphonate 5-phosphate + Diphosphate (R10186, EC 3.6.1.63). Catalysed by alpha-D-ribose 1-methylphosphonate 5-triphosphate diphosphatase: phnM (BD65_2377).
  alpha-D-Ribose 1-methylphosphonate 5-phosphate <=> alpha-D-Ribose 1,2-cyclic phosphate 5-phosphate. alpha-D-Ribose 1-methylphosphonate 5-phosphate + S-Adenosyl-L-methionine + Reduced acceptor <=> alpha-D-Ribose 1,2-cyclic phosphate 5-phosphate + Methane + L-Methionine + 5'-Deoxyadenosine + Acceptor (R10204, EC 4.7.1.1). Catalysed by alpha-D-ribose 1-methylphosphonate 5-phosphate C-P lyase: phnJ (BD65_2380).
  alpha-D-Ribose 1,2-cyclic phosphate 5-phosphate <=> D-Ribose 1,5-bisphosphate. alpha-D-Ribose 1,2-cyclic phosphate 5-phosphate + H2O <=> D-Ribose 1,5-bisphosphate (R10205, EC 3.1.4.55). Catalysed by phosphoribosyl 1,2-cyclic phosphate phosphodiesterase: phnP (BD65_2374).
  D-Ribose 1,5-bisphosphate <=> 5-Phospho-alpha-D-ribose 1-diphosphate. D-Ribose 1,5-bisphosphate + ATP <=> 5-Phospho-alpha-D-ribose 1-diphosphate + ADP (R06836, EC 2.7.4.23). Catalysed by ribose 1,5-bisphosphokinase: phnN (BD65_2376).
  Acetyl phosphate <=> Acetate. Acetyl phosphate + H2O <=> Acetate + Orthophosphate (R00317, EC 3.6.1.7). Catalysed by acylphosphatase: BD65_25.
  Pyruvate <=> Acetyl-CoA. Acetyl-CoA + Formate <=> CoA + Pyruvate (R00212, EC 2.3.1.54). Catalysed by formate C-acetyltransferase: pflB (BD65_1332), pflB (BD65_3237).
  Pyruvate <=> (R)-Lactate. (R)-Lactate + NAD+ <=> Pyruvate + NADH + H+ (R00704, EC 1.1.1.28). Catalysed by D-lactate dehydrogenase (quinone): BD65_3097; D-lactate dehydrogenase: BD65_386.
  Pyruvate <=> L-Cysteine. L-Cysteine + H2O <=> Hydrogen sulfide + Pyruvate + Ammonia (R00782, EC 4.4.1.1, 4.4.1.13). Catalysed by cystathionine gamma-lyase: BD65_3184; cysteine-S-conjugate beta-lyase: metC.
  L-Cystine <=> Thiocysteine. L-Cystine + H2O <=> Pyruvate + Ammonia + Thiocysteine (R02408, EC 4.4.1.1, 4.4.1.13). Catalysed by cystathionine gamma-lyase: BD65_3184; cysteine-S-conjugate beta-lyase: metC.
  L-Cysteate <=> 3-Sulfopyruvate. L-Cysteate + 2-Oxoglutarate <=> 3-Sulfopyruvate + L-Glutamate (R02433, EC 2.6.1.1). Catalysed by aspartate aminotransferase: aspC.
  D-Alanine <=> D-Alanyl-D-alanine. ATP + 2 D-Alanine <=> ADP + Orthophosphate + D-Alanyl-D-alanine (R01150, EC 6.3.2.4). Catalysed by D-alanine-D-alanine ligase: ddlB (BD65_2558), BD65_600.
  Pyruvate <=> Mercaptopyruvate. Mercaptopyruvate + Thioredoxin <=> Hydrogen sulfide + Pyruvate + Thioredoxin disulfide (R03105, EC 2.8.1.2). Catalysed by thiosulfate/3-mercaptopyruvate sulfurtransferase: BD65_3107.
  D-Cysteine <=> Pyruvate. D-Cysteine + H2O <=> Hydrogen sulfide + Ammonia + Pyruvate (R01874, EC 4.4.1.15). Catalysed by D-cysteine desulfhydrase: dcyD (BD65_662).
  3-Sulfinylpyruvate <=> 3-Sulfino-L-alanine. 3-Sulfino-L-alanine + 2-Oxoglutarate <=> 3-Sulfinylpyruvate + L-Glutamate (R02619, EC 2.6.1.1). Catalysed by aspartate aminotransferase: aspC.
  L-Cysteine + [Enzyme]-cysteine <=> [Enzyme]-S-sulfanylcysteine. [Enzyme]-cysteine + L-Cysteine <=> [Enzyme]-S-sulfanylcysteine + L-Alanine (R07460, EC 2.8.1.7). Catalysed by cysteine desulfurase: iscS (BD65_1048).
  3-Sulfino-L-alanine <=> Hypotaurine. 3-Sulfino-L-alanine <=> Hypotaurine + CO2 (R02466, EC 4.1.1.15). Catalysed by glutamate decarboxylase: BD65_622.
  Taurine <=> L-Cysteate. L-Cysteate <=> Taurine + CO2 (R01682, EC 4.1.1.15). Catalysed by glutamate decarboxylase: BD65_622.
  Pyruvate <=> (R)-Lactate. (R)-Lactate + Quinone <=> Pyruvate + Hydroquinone (R11591, EC 1.1.5.12). Catalysed by D-lactate dehydrogenase (quinone): BD65_3097.
  Mercaptopyruvate <=> L-Cysteine. L-Cysteine + 2-Oxoglutarate <=> Mercaptopyruvate + Glutamate (R00896, EC 2.6.1.1). Catalysed by aspartate aminotransferase: aspC.
  Methylglyoxal <=> Hydroxyacetone. Methylglyoxal + NADPH + H+ <=> Hydroxyacetone + NADP+ (R02528, EC 1.1.1.-). Catalysed by NADP-dependent alcohol dehydrogenase: BD65_1372.
  Phosphoenolpyruvate <=> Pyruvate. Nucleoside triphosphate + Pyruvate <=> NDP + Phosphoenolpyruvate (R02320, EC 2.7.1.40). Catalysed by pyruvate kinase: pyk.
  Oxaloacetate <=> L-Aspartate. L-Aspartate + H2O + Oxygen <=> Oxaloacetate + Ammonia + Hydrogen peroxide (R00357, EC 1.4.3.16). Catalysed by L-aspartate oxidase: nadB.
  2-Oxoglutarate <=> Succinyl-CoA. 2-Oxoglutarate + CoA + NAD+ <=> Succinyl-CoA + CO2 + NADH + H+ (R08549, EC 1.2.1.105). Catalysed by 2-oxoglutarate dehydrogenase E1 component: sucA; dihydrolipoyl dehydrogenase: BD65_1813, lpdA; 2-oxoglutarate dehydrogenase E2 component (dihydrolipoamide succinyltransferase): sucB.
  D-Glutamate <=> D-Glutamine. D-Glutamine + H2O <=> D-Glutamate + Ammonia (R01579, EC 3.5.1.2). Catalysed by glutaminase: glsA.
  Long-chain acyl-[acyl-carrier protein] <=> 5'-Methylthioadenosine. Acyl-[acyl-carrier protein] + S-Adenosyl-L-methionine <=> Acyl-carrier protein + 5'-Methylthioadenosine + N-Acyl-L-homoserine lactone (R08940, EC 2.3.1.184). Catalysed by acyl homoserine lactone synthase: esaI (BD65_91).
  2-Methylprop-2-enoyl-CoA <=> (S)-3-Hydroxyisobutyryl-CoA. 2-Methylprop-2-enoyl-CoA + H2O <=> (S)-3-Hydroxyisobutyryl-CoA (R04224, EC 4.2.1.17). Catalysed by 3-hydroxyacyl-CoA dehydrogenase / enoyl-CoA hydratase / 3-hydroxybutyryl-CoA epimerase: fadJ; 3-hydroxyacyl-CoA dehydrogenase / enoyl-CoA hydratase / 3-hydroxybutyryl-CoA epimerase / enoyl-CoA isomerase: fadB.
  (9Z,12Z,15Z)-Octadecatrienoic acid <=> Phosphatidylcholine. Phosphatidylcholine + H2O <=> 1-Acyl-sn-glycero-3-phosphocholine + (9Z,12Z,15Z)-Octadecatrienoic acid (R07859, EC 3.1.1.4). Catalysed by phospholipase A1/A2: pldA (BD65_1741).
  (9Z,12Z,15Z)-Octadecatrienoic acid <=> Phosphatidylcholine. Phosphatidylcholine + H2O <=> 2-Acyl-sn-glycero-3-phosphocholine + (9Z,12Z,15Z)-Octadecatrienoic acid (R07860, EC 3.1.1.32). Catalysed by phospholipase A1/A2: pldA.
  D-Phenylalanine <=> Phenylpyruvate. D-Phenylalanine + H2O + Quinone <=> Phenylpyruvate + Ammonia + Hydroquinone (R01374, EC 1.4.5.1). Catalysed by D-amino-acid dehydrogenase: BD65_214.
  L-Phenylalanine <=> N-Acetyl-L-phenylalanine. Acetyl-CoA + L-Phenylalanine <=> CoA + N-Acetyl-L-phenylalanine (R00693, EC 2.3.1.53). Catalysed by L-phenylalanine/L-methionine N-acetyltransferase: BD65_2109.
  L-Phenylalanine <=> Phenethylamine. L-Phenylalanine <=> Phenethylamine + CO2 (R00699, EC 4.1.1.28). Catalysed by aromatic-L-amino-acid/L-tryptophan decarboxylase: BD65_352.
  Itaconate <=> Itaconyl-CoA. ATP + Itaconate + CoA <=> ADP + Orthophosphate + Itaconyl-CoA (R02404, EC 6.2.1.5). Catalysed by succinyl-CoA synthetase alpha subunit: sucD; succinyl-CoA synthetase beta subunit: sucC.
  Glycerone phosphate <=> Methylglyoxal. Glycerone phosphate <=> Methylglyoxal + Orthophosphate (R01016, EC 4.2.3.3). Catalysed by methylglyoxal synthase: mgsA (BD65_20).
  D-Ribulose 5-phosphate <=> D-Ribulose. ATP + D-Ribulose <=> ADP + D-Ribulose 5-phosphate (R01526, EC 2.7.1.47). Catalysed by D-ribulokinase: fggy (BD65_1120).
  GTP <=> GMP. GTP + H2O <=> GMP + Diphosphate (R00426, EC 3.6.1.9). Catalysed by nucleoside triphosphate diphosphatase: BD65_2618.
  GTP <=> Guanosine 3'-diphosphate 5'-triphosphate. ATP + GTP <=> AMP + Guanosine 3'-diphosphate 5'-triphosphate (R00429, EC 2.7.6.5). Catalysed by GTP pyrophosphokinase: relA (BD65_2617); GTP diphosphokinase / guanosine-3',5'-bis(diphosphate) 3'-diphosphatase: spoT (BD65_1939).
  Guanosine 3'-diphosphate 5'-triphosphate <=> Guanosine 3',5'-bis(diphosphate). Guanosine 3'-diphosphate 5'-triphosphate + H2O <=> Guanosine 3',5'-bis(diphosphate) + Orthophosphate (R03409, EC 3.6.1.11, 3.6.1.40). Catalysed by exopolyphosphatase / guanosine-5'-triphosphate,3'-diphosphate pyrophosphatase: BD65_1003, BD65_1782.
  Guanosine 3',5'-bis(diphosphate) <=> GDP. Guanosine 3',5'-bis(diphosphate) + H2O <=> GDP + Diphosphate (R00336, EC 3.1.7.2). Catalysed by GTP diphosphokinase / guanosine-3',5'-bis(diphosphate) 3'-diphosphatase: spoT.
  GDP <=> GTP. GTP + Pyruvate <=> GDP + Phosphoenolpyruvate (R00430, EC 2.7.1.40). Catalysed by pyruvate kinase: pyk.
  GTP <=> 3',5'-Cyclic GMP. GTP <=> 3',5'-Cyclic GMP + Diphosphate (R00434, EC 4.6.1.1). Catalysed by adenylate cyclase, class 1: BD65_1756; adenylate cyclase, class 2: cyaB (BD65_3098).
  3',5'-Cyclic GMP <=> GMP. 3',5'-Cyclic GMP + H2O <=> GMP (R01234, EC 3.1.4.17). Catalysed by 3',5'-cyclic-nucleotide phosphodiesterase: BD65_3018.
  GMP <=> Guanosine. ATP + Guanosine <=> ADP + GMP (R01228, EC 2.7.1.73). Catalysed by inosine kinase: gsk (BD65_2875).
  Guanine <=> GMP. GMP + Diphosphate <=> Guanine + 5-Phospho-alpha-D-ribose 1-diphosphate (R01229, EC 2.4.2.22, 2.4.2.8). Catalysed by hypoxanthine phosphoribosyltransferase: hpt (BD65_2591); xanthine phosphoribosyltransferase: gpt (BD65_2769).
  Xanthine <=> Xanthosine 5'-phosphate. Xanthosine 5'-phosphate + Diphosphate <=> Xanthine + 5-Phospho-alpha-D-ribose 1-diphosphate (R02142, EC 2.4.2.22, 2.4.2.8). Catalysed by hypoxanthine phosphoribosyltransferase: hpt; xanthine phosphoribosyltransferase: gpt.
  Xanthosine 5'-phosphate <=> Xanthosine. Xanthosine 5'-phosphate + H2O <=> Xanthosine + Orthophosphate (R02719, EC 3.1.3.5). Catalysed by 5'-nucleotidase: BD65_2993; 5'/3'-nucleotidase: surE; 5'-nucleotidase / UDP-sugar diphosphatase: BD65_2878.
  Xanthosine <=> Xanthine. Xanthosine + Orthophosphate <=> Xanthine + alpha-D-Ribose 1-phosphate (R02297, EC 2.4.2.1). Catalysed by purine-nucleoside phosphorylase: deoD; purine/pyrimidine-nucleoside phosphorylase: BD65_2785.
  dGTP <=> dGMP. dGTP + H2O <=> dGMP + Diphosphate (R01855, EC 3.6.1.-). Catalysed by XTP/dITP diphosphohydrolase: rdgB (BD65_1315).
  dGTP <=> Deoxyguanosine. dGTP + H2O <=> Deoxyguanosine + Triphosphate (R01856, EC 3.1.5.1). Catalysed by dGTPase: dgt (BD65_2613).
  Deoxyguanosine <=> dGMP. dGMP + H2O <=> Deoxyguanosine + Orthophosphate (R01968, EC 3.1.3.5, 3.1.3.89). Catalysed by 5'-nucleotidase: BD65_2993; 5'/3'-nucleotidase: surE; 5'-deoxynucleotidase: BD65_850; 5'-nucleotidase / UDP-sugar diphosphatase: BD65_2878.
  Deoxyguanosine <=> Guanine. Deoxyguanosine + Orthophosphate <=> Guanine + 2-Deoxy-D-ribose 1-phosphate (R01969, EC 2.4.2.1). Catalysed by purine-nucleoside phosphorylase: deoD.
  GTP <=> dGTP. GTP + Formate <=> dGTP + CO2 + H2O (R11633, EC 1.1.98.6). Catalysed by ribonucleoside-triphosphate reductase (formate): nrdD (BD65_2386).
  Dihydrofolate <=> Folate. Dihydrofolate + NAD+ <=> Folate + NADH + H+ (R02235, EC 1.5.1.3). Catalysed by dihydrofolate reductase: folA.
  Folate <=> Tetrahydrofolate. Tetrahydrofolate + 2 NAD+ <=> Folate + 2 NADH + 2 H+ (R00937, EC 1.5.1.3). Catalysed by dihydrofolate reductase: folA.
  Tetrahydrofolate <=> 10-Formyltetrahydrofolate. 10-Formyltetrahydrofolate + H2O <=> Formate + Tetrahydrofolate (R00944, EC 3.5.1.10). Catalysed by formyltetrahydrofolate deformylase: purU (BD65_243).
  Folinic acid <=> 5,10-Methenyltetrahydrofolate. ATP + Folinic acid + H+ <=> ADP + Orthophosphate + 5,10-Methenyltetrahydrofolate (R02301, EC 6.3.3.2). Catalysed by 5-formyltetrahydrofolate cyclo-ligase: BD65_1283.
  Tetrahydrofolate <=> 10-Formyltetrahydrofolate. L-Methionyl-tRNA + 10-Formyltetrahydrofolate <=> Tetrahydrofolate + N-Formylmethionyl-tRNA (R03940, EC 2.1.2.9). Catalysed by methionyl-tRNA formyltransferase: fmt (BD65_2240).
  Tetrahydrofolate <=> 5,10-Methenyltetrahydrofolate. 5'-Phosphoribosylglycinamide + 5,10-Methenyltetrahydrofolate + H2O <=> 5'-Phosphoribosyl-N-formylglycinamide + Tetrahydrofolate (R04326, EC 2.1.2.2). Catalysed by phosphoribosylglycinamide formyltransferase 1: purN.
  Folate <=> Tetrahydrofolate. Tetrahydrofolate + 2 NADP+ <=> Folate + 2 NADPH + 2 H+ (R00940, EC 1.5.1.3). Catalysed by dihydrofolate reductase: folA.
  Dihydrofolate <=> Folate. Dihydrofolate + NADP+ <=> Folate + NADPH + H+ (R02236, EC 1.5.1.3). Catalysed by dihydrofolate reductase: folA.
  Thiosulfate <=> Sulfite. Thiosulfate + Cyanide ion <=> Sulfite + Thiocyanate (R01931, EC 2.8.1.1). Catalysed by thiosulfate/3-mercaptopyruvate sulfurtransferase: BD65_3107; thiosulfate sulfurtransferase: glpE (BD65_2125).
  P1,P4-Bis(5'-adenosyl)tetraphosphate <=> ADP. P1,P4-Bis(5'-adenosyl)tetraphosphate + H2O <=> 2 ADP (R00125, EC 3.6.1.41). Catalysed by bis(5'-nucleosyl)-tetraphosphatase (symmetrical): apaH (BD65_2520).
  AMP <=> Adenine. AMP + H2O <=> Adenine + D-Ribose 5-phosphate (R00182, EC 3.2.2.4). Catalysed by AMP nucleosidase: amn (BD65_345); pyrimidine/purine-5'-nucleotide nucleosidase: BD65_1205.
  Adenosine <=> Adenine. Adenosine + Orthophosphate <=> Adenine + alpha-D-Ribose 1-phosphate (R01561, EC 2.4.2.1). Catalysed by purine-nucleoside phosphorylase: deoD; purine-nucleoside/S-methyl-5'-thioadenosine phosphorylase / adenosine deaminase: BD65_2737; purine/pyrimidine-nucleoside phosphorylase: BD65_2785.
  AMP <=> Adenine. AMP + Diphosphate <=> Adenine + 5-Phospho-alpha-D-ribose 1-diphosphate (R00190, EC 2.4.2.7). Catalysed by adenine phosphoribosyltransferase: BD65_2182, apt (BD65_2861).
  ATP <=> AMP. ATP + H2O <=> AMP + Diphosphate (R00087, EC 3.6.1.9). Catalysed by nucleoside triphosphate diphosphatase: BD65_2618.
  ATP <=> 3',5'-Cyclic AMP. ATP <=> 3',5'-Cyclic AMP + Diphosphate (R00089, EC 4.6.1.1). Catalysed by adenylate cyclase, class 1: BD65_1756; adenylate cyclase, class 2: cyaB.
  3',5'-Cyclic AMP <=> AMP. 3',5'-Cyclic AMP + H2O <=> AMP (R00191, EC 3.1.4.17, 3.1.4.53). Catalysed by 3',5'-cyclic-nucleotide phosphodiesterase: BD65_3018; 3',5'-cyclic-AMP phosphodiesterase: BD65_1383.
  dATP <=> dADP. dATP + Pyruvate <=> dADP + Phosphoenolpyruvate (R01138, EC 2.7.1.40). Catalysed by pyruvate kinase: pyk.
  dADP <=> dAMP. ATP + dAMP <=> ADP + dADP (R01547, EC 2.7.4.3). Catalysed by adenylate kinase: adk.
  dAMP <=> Deoxyadenosine. dAMP + H2O <=> Deoxyadenosine + Orthophosphate (R02088, EC 3.1.3.5, 3.1.3.89). Catalysed by 5'-nucleotidase: BD65_2993; 5'/3'-nucleotidase: surE; 5'-deoxynucleotidase: BD65_850; 5'-nucleotidase / UDP-sugar diphosphatase: BD65_2878.
  Deoxyadenosine <=> Deoxyinosine. Deoxyadenosine + H2O <=> Deoxyinosine + Ammonia (R02556, EC 3.5.4.4). Catalysed by adenosine deaminase: add.
  Deoxyadenosine <=> Adenine. Deoxyadenosine + Orthophosphate <=> Adenine + 2-Deoxy-D-ribose 1-phosphate (R02557, EC 2.4.2.1). Catalysed by purine-nucleoside phosphorylase: deoD.
  ATP <=> dATP. ATP + Formate <=> dATP + CO2 + H2O (R11634, EC 1.1.98.6). Catalysed by ribonucleoside-triphosphate reductase (formate): nrdD.
  L-Methionine <=> L-Methionine S-oxide. L-Methionine + Thioredoxin disulfide + H2O <=> L-Methionine S-oxide + Thioredoxin (R02025, EC 1.8.4.14). Catalysed by L-methionine (R)-S-oxide reductase: yebR (BD65_521).
  Cob(I)yrinate a,c diamide <=> Adenosyl cobyrinate a,c diamide. Cob(I)yrinate a,c diamide + ATP <=> Adenosyl cobyrinate a,c diamide + Triphosphate (R05220, EC 2.5.1.17). Catalysed by cob(I)alamin adenosyltransferase: cobO.
  1-(5'-Phosphoribosyl)-5-amino-4-imidazolecarboxamide <=> 5-Amino-4-imidazolecarboxyamide. 1-(5'-Phosphoribosyl)-5-amino-4-imidazolecarboxamide + Diphosphate <=> 5-Amino-4-imidazolecarboxyamide + 5-Phospho-alpha-D-ribose 1-diphosphate (R04378, EC 2.4.2.7). Catalysed by adenine phosphoribosyltransferase: BD65_2182, apt.
  IMP <=> Inosine. ATP + Inosine <=> ADP + IMP (R01131, EC 2.7.1.73). Catalysed by inosine kinase: gsk.
  Hypoxanthine <=> Deoxyinosine. Deoxyinosine + Orthophosphate <=> Hypoxanthine + 2-Deoxy-D-ribose 1-phosphate (R02748, EC 2.4.2.1). Catalysed by purine-nucleoside phosphorylase: deoD.
  IMP <=> Hypoxanthine. IMP + Diphosphate <=> Hypoxanthine + 5-Phospho-alpha-D-ribose 1-diphosphate (R01132, EC 2.4.2.8). Catalysed by hypoxanthine phosphoribosyltransferase: hpt.
  IMP <=> GMP. IMP + Ammonia + NADP+ <=> GMP + NADPH + H+ (R01134, EC 1.7.1.7). Catalysed by GMP reductase: guaC (BD65_2570).
  Dimethylallyl diphosphate <=> tRNA containing 6-isopentenyladenosine. Dimethylallyl diphosphate + tRNA adenine <=> Diphosphate + tRNA containing 6-isopentenyladenosine (R01122, EC 2.5.1.75). Catalysed by tRNA dimethylallyltransferase: miaA (BD65_2293).
  3-Methyl-2-oxobutanoic acid <=> L-Valine. L-Valine + Pyruvate <=> 3-Methyl-2-oxobutanoic acid + L-Alanine (R01215, EC 2.6.1.66). Catalysed by valine--pyruvate aminotransferase: BD65_2027; alanine-synthesizing transaminase: BD65_849.
  2-Oxobutanoate <=> Propanoyl-CoA. 2-Oxobutanoate + CoA <=> Propanoyl-CoA + Formate (R06987, EC 2.3.1.54). Catalysed by formate C-acetyltransferase: pflB.
  D-Fructose <=> D-Fructose 6-phosphate. ATP + D-Fructose <=> ADP + D-Fructose 6-phosphate (R00760, EC 2.7.1.4). Catalysed by fructokinase: BD65_2787.
  D-Fructose 1-phosphate <=> Glycerone phosphate. D-Fructose 1-phosphate <=> Glycerone phosphate + D-Glyceraldehyde (R02568, EC 4.1.2.13). Catalysed by fructose-bisphosphate aldolase, class II: fbaA.
  D-Fructose 1-phosphate <=> D-Fructose 1,6-bisphosphate. ATP + D-Fructose 1-phosphate <=> ADP + D-Fructose 1,6-bisphosphate (R13203, EC 2.7.1.56). Catalysed by 1-phosphofructokinase: pfkB (BD65_770).
  D-Mannose <=> D-Mannose 6-phosphate. Protein N(pi)-phospho-L-histidine + D-Mannose <=> Protein histidine + D-Mannose 6-phosphate (R02630, EC 2.7.1.191). Catalysed by mannose PTS system EIIAB component: manX (BD65_562); mannose PTS system EIIC component: BD65_563; mannose PTS system EIID component: BD65_564.
  D-Fructose <=> D-Fructose 1-phosphate. Protein N(pi)-phospho-L-histidine + D-Fructose <=> Protein histidine + D-Fructose 1-phosphate (R03232, EC 2.7.1.202). Catalysed by fructose PTS system EIIBC or EIIC component: BD65_769.
  alpha-D-Glucose <=> beta-D-Glucose (R01602, EC 5.1.3.3). Catalysed by aldose 1-epimerase: galM.
  beta-D-Glucose <=> beta-D-Glucose 6-phosphate. ATP + beta-D-Glucose <=> ADP + beta-D-Glucose 6-phosphate (R01600, EC 2.7.1.2). Catalysed by glucokinase: glk.
  alpha-D-Glucose 6-phosphate <=> alpha-D-Glucose. Protein N(pi)-phospho-L-histidine + D-Glucose <=> Protein histidine + alpha-D-Glucose 6-phosphate (R02738, EC 2.7.1.199). Catalysed by sugar PTS system EIIA component: crr (BD65_948); glucose PTS system EIICB or EIICBA component: ptsG (BD65_65).
  CTP <=> CMP. CTP + H2O <=> CMP + Diphosphate (R00515, EC 3.6.1.65, 3.6.1.9, 3.6.1.-). Catalysed by nucleoside triphosphate diphosphatase: BD65_2618; nucleoside triphosphate pyrophosphatase: maf (BD65_1545); (d)CTP diphosphatase: nudG (BD65_236).
  CMP <=> Cytosine. CMP + H2O <=> Cytosine + D-Ribose 5-phosphate (R00510, EC 3.2.2.10). Catalysed by pyrimidine/purine-5'-nucleotide nucleosidase: BD65_1205.
  CMP <=> Cytidine. CMP + H2O <=> Cytidine + Orthophosphate (R00511, EC 3.1.3.5, 3.1.3.-). Catalysed by 5'-nucleotidase: BD65_2993; 5'/3'-nucleotidase: surE; pyrimidine 5'-nucleotidase: BD65_356; 5'-nucleotidase / UDP-sugar diphosphatase: BD65_2878.
  Cytidine <=> Uridine. Cytidine + H2O <=> Uridine + Ammonia (R01878, EC 3.5.4.5). Catalysed by cytidine deaminase: cdd (BD65_3150).
  Uracil <=> Cytosine. Cytosine + H2O <=> Uracil + Ammonia (R00974, EC 3.5.4.1). Catalysed by cytosine/creatinine deaminase: codA (BD65_2168).
  Cytidine <=> Cytosine. Cytidine + Orthophosphate <=> Cytosine + alpha-D-Ribose 1-phosphate (R02296, EC 2.4.2.2). Catalysed by purine/pyrimidine-nucleoside phosphorylase: BD65_2785.
  CMP <=> Cytidine. ATP + Cytidine <=> ADP + CMP (R00513, EC 2.7.1.48). Catalysed by uridine kinase: udk (BD65_3159).
  CMP <=> Cytidine. UTP + Cytidine <=> UDP + CMP (R00516). Catalysed by uridine kinase: udk.
  CMP <=> Cytidine. GTP + Cytidine <=> GDP + CMP (R00517, EC 2.7.1.48). Catalysed by uridine kinase: udk.
  CMP <=> Cytidine. dATP + Cytidine <=> dADP + CMP (R01548). Catalysed by uridine kinase: udk.
  CMP <=> Cytidine. dGTP + Cytidine <=> dGDP + CMP (R02091). Catalysed by uridine kinase: udk.
  CMP <=> Cytidine. dCTP + Cytidine <=> dCDP + CMP (R02371). Catalysed by uridine kinase: udk.
